Pathway: Vancomycin resistance - Cellvibrio sp. KY-YJ-3
KEGG pathway cek01502
Organism: Cellvibrio sp. KY-YJ-3 (Prokaryotes > Bacteria > other Gammaproteobacteria > Cellvibrio)
The steps and any description are KEGG's general ones. This genome's genes are matched to them by orthology.
Class: Human Diseases > Drug resistance: antimicrobial

Genes
  D0B88_07785: D-alanine--D-alanine ligase [K01921; EC 6.3.2.4]
  alr (D0B88_01040): alanine racemase [K01775; EC 5.1.1.1]
  D0B88_07755: UDP-N-acetylmuramoyl-tripeptide--D-alanyl-D-alanine ligase [K01929; EC 6.3.2.10]
  D0B88_07760: phospho-N-acetylmuramoyl-pentapeptide-transferase [K01000; EC 2.7.8.13]
  murG (D0B88_07775): undecaprenyldiphospho-muramoylpentapeptide beta-N-acetylglucosaminyltransferase [K02563; EC 2.4.1.227]
